One subsystem of 213.62 (emmamglass/Bacterial_Pathogens_GENRE_Database), a genome-scale metabolic model of Helicobacter cinaedi: 4 reactions and 5 genes.
The model file names no subsystems; reactions are grouped by the subsystem or pathway that their identifiers have in BiGG, VMH, KEGG or MetaCyc, so a group may be only a fragment of its pathway.
Gene identifiers with a prefix, such as hcp:HCN_1267, appear to be sequence matches in KEGG and can belong to other species.

reaction | equation | compartment | EC | gene rule | PMID
Benzoyl phosphate phosphohydrolase | Benzoyl phosphate + H2O → Benzoate + Phosphate + H+ | cytosol | 3.6.1.7 | hcp:HCN_1267 or psub:Pelsub_P2028 | -
4-Hydroxybenzoate Carboxy-Lyase (Phenol-Forming) | 4-Hydroxybenzoate + H+ → Phenol + CO2 | cytosol | 4.1.1.61 | hcp:HCN_1027 | -
Acylamide aminohydrolase | Benzamide + H2O → NH3 + Benzoate | cytosol | 3.5.1.4 | lagg:B0E33_10030 | -
rxn07541 | o-Nitrobenzoate + 2 NADPH + 2 H+ ⇌ o-Hydroxylaminobenzoate + H2O + 2 NADP | cytosol | 1.7.1.- | ag:BAF56676 | -

Subsystem: Aminobenzoate degradation